Cardiolipin Biosynthesis CL(8:0/15:0/i-15:0/a-21:0) (SMP0231864, PW233607)

Organism: Homo sapiens
Category: Metabolite Pathway / Metabolic

Reactions among these elements
1. Dihydroxyacetone phosphate + NADH => Glycerol 3-phosphate + NAD; catalyst: Glycerol-3-phosphate dehydrogenase [NAD(+)], cytoplasmic (GPD1)
2. Octanoyl-CoA + Glycerol 3-phosphate => Coenzyme A + LysoPA(8:0/0:0); catalyst: Glycerol-3-phosphate acyltransferase (GPAM)
3. LysoPA(8:0/0:0) + Pentadecanoyl-CoA => Coenzyme A + PA(8:0/15:0); catalyst: 1-Acyl-sn-glycerol-3-phosphate acyltransferase epsilon

Proteins
Glycerol-3-phosphate dehydrogenase [NAD(+)], cytoplasmic (GPD1, P21695); 1-Acyl-sn-glycerol-3-phosphate acyltransferase epsilon (AGPAT5, Q9NUQ2); Phosphatidate cytidylyltransferase 2 (CDS2, O95674); CDP-diacylglycerol--glycerol-3-phosphate 3-phosphatidyltransferase, mitochondrial (PGS1, Q32NB8); Phosphatidylglycerophosphatase and protein-tyrosine phosphatase 1 (PTPMT1, Q8WUK0); Cardiolipin synthase (CRLS1, Q9UJA2); Glycerol-3-phosphate acyltransferase

Genes in the diagram
GPAM

Metabolites
CDP-DG(i-15:0/a-21:0); Coenzyme A; Cytidine monophosphate; Cytidine triphosphate; Dihydroxyacetone phosphate; Glycerol 3-phosphate; Hydrogen Ion; LysoPA(8:0/0:0); NAD; NADH; Octanoyl-CoA; PA(8:0/15:0); Pentadecanoyl-CoA; PG(16:0/16:0); Phosphate; Pyrophosphate; Water

Description
Cardiolipin (CL) is an important component of the inner mitochondrial membrane where it constitutes about 20% of the total lipid composition. It is essential for the optimal function of numerous enzymes that are involved in mitochondrial energy metabolism (Wikipedia). Cardiolipin biosynthesis occurs mainly in the mitochondria, but there also exists an alternative synthesis route for CDP-diacylglycerol that takes place in the endoplasmic reticulum. This second route may supplement this pathway. All membrane-localized enzymes are coloured dark green in the image. First, dihydroxyacetone phosphate (or glycerone phosphate) from glycolysis is used by the cytosolic enzyme glycerol-3-phosphate dehydrogenase [NAD(+)] to synthesize sn-glycerol 3-phosphate. Second, the mitochondrial outer membrane enzyme glycerol-3-phosphate acyltransferase esterifies an acyl-group to the sn-1 position of sn-glycerol 3-phosphate to form 1-acyl-sn-glycerol 3-phosphate (lysophosphatidic acid or LPA). Third, the enzyme 1-acyl-sn-glycerol-3-phosphate acyltransferase converts LPA into phosphatidic acid (PA or 1,2-diacyl-sn-glycerol 3-phosphate) by esterifying an acyl-group to the sn-2 position of the glycerol backbone. PA is then transferred to the inner mitochondrial membrane to continue cardiolipin synthesis. Fourth, magnesium-dependent phosphatidate cytidylyltransferase catalyzes the conversion of PA into CDP-diacylglycerol. Fifth, CDP-diacylglycerol--glycerol-3-phosphate 3-phosphatidyltransferase synthesizes phosphatidylglycerophosphate (PGP). Sixth, phosphatidylglycerophosphatase and protein-tyrosine phosphatase dephosphorylates PGP to form phosphatidylglycerol (PG). Last, cardiolipin synthase catalyzes the synthesis of cardiolipin by transferring a phosphatidyl group from a second CDP-diacylglycerol to PG. It requires a divalent metal cation cofactor.

References
PMID 16678169, PMID 21173190, PMID 22409430, PMID 16460752, PMID 24549054, PMID 7772607, PMID 14702039, PMID 17974005